NAD metabolism in Escherichia coli MS 145 7
Subsystem of AGORA2 Escherichia coli MS 145 7, a genome-scale metabolic model of Escherichia coli MS 145 7, version 2.01. It holds 19 reactions and 25 genes.

reaction | equation | compartment | EC | gene rule | PMID
ASPO1: L-aspartate oxidase | L-aspartate + H2O + O2 → Hydrogen peroxide + Ammonium + Oxaloacetate | cytosol | 1.4.3.16 | WP_001094498.1 or HMPREF9348_RS17580 | -
ASPO5: L-aspartate oxidase | L-aspartate + Fumarate → H+ + Iminoaspartate + Succinate | cytosol | 1.4.3.16 | - | -
QULNS: quinolinate synthase | Dihydroxyacetone phosphate + Iminoaspartate → 2 H2O + phosphate + quinolinate(2-) | cytosol | 4.1.99.- | 679204.3.4175.peg | -
NNDPR: Nicotinate-Nucleotide Diphosphorylase (Carboxylating) | 2 H+ + 5-Phospho-alpha-D-ribose 1-diphosphate + quinolinate(2-) → CO2 + Nicotinate D-ribonucleotide + Diphosphate | cytosol | 2.4.2.19 | 679204.3.3230.peg | -
NNATr: Nicotinate-Nucleotide Adenylyltransferase | ATP + H+ + Nicotinate D-ribonucleotide → Deamino-NAD+ + Diphosphate | cytosol | 2.7.7.1, 2.7.7.18 | 679204.3.2623.peg | -
NADS1: NAD synthase (nh3) | ATP + Deamino-NAD+ + Ammonium → AMP + H+ + NAD+ + Diphosphate | cytosol | 6.3.1.5, 6.3.5.1 | 679204.3.669.peg | -
NADS2: NAD Synthase (Glutamine-Hydrolysing) | ATP + Deamino-NAD+ + L-glutamine + H2O → AMP + L-glutamate + H+ + NAD+ + Diphosphate | cytosol | 6.3.5.1 | WP_000970131.1 | -
NNDMBRT: Nicotinate-nucleotide dimethylbenzimidazole phosphoribosyltransferase | 5,6-Dimethylbenzimidazole + Nicotinate D-ribonucleotide → N1-(5-Phospho-alpha-D-ribosyl)-5,6-dimethylbenzimidazole + H+ + Nicotinate | cytosol | 2.4.2.21 | HMPREF9348_RS00775 or WP_001193777.1 | -
NAPRT: NAPRTase | H+ + Nicotinate + 5-Phospho-alpha-D-ribose 1-diphosphate → Nicotinate D-ribonucleotide + Diphosphate | cytosol | 2.4.2.11 | WP_001297200.1 or HMPREF9348_RS14355 | -
NT5C: Nicotinate D-Ribonucleotide Phosphohydrolase | H2O + Nicotinate D-ribonucleotide → Nicotinate D-ribonucleoside + phosphate | cytosol | 3.1.3.-, 3.1.3.5 | HMPREF9348_RS15680 | -
NP1_r: nucleotide phosphatase | H+ + Nicotinate + alpha-D-Ribose 1-phosphate ⇌ Nicotinate D-ribonucleoside + phosphate | cytosol | 2.4.2.1 | HMPREF9348_RS11840 or WP_000224877.1 | -
ASPO6: L-aspartate oxidase | L-aspartate + O2 → Hydrogen peroxide + H+ + Iminoaspartate | cytosol | 1.4.3.16 | 679204.3.1514.peg | -
NADK: NAD Kinase | ATP + NAD+ → ADP + H+ + NADP+ | cytosol | 2.7.1.23 | HMPREF9348_RS18655 | -
NADK2: NAD kinase (dTTP) | dTTP + NAD+ → dTDP + H+ + NADP+ | cytosol | 2.7.1.23 | HMPREF9348_RS18655 | -
NMNAT: nicotinamide-nucleotide adenylyltransferase | ATP + H+ + NMN → NAD+ + Diphosphate | cytosol | 2.7.7.1, 2.7.7.18 | HMPREF9348_RS11810 or HMPREF9348_RS12565 | -
NMNPH: NMN phosphatase | ADP + H+ + NMN → ATP + N-Ribosylnicotinamide | cytosol | 3.1.3.2 | HMPREF9348_RS11810 or HMPREF9348_RS02515 | -
PNP: Purine-Nucleoside Phosphorylase | phosphate + N-Ribosylnicotinamide ⇌ H+ + Nicotinamide + alpha-D-Ribose 1-phosphate | cytosol | 2.4.2.-, 2.4.2.1 | HMPREF9348_RS11840 or WP_000224877.1 | -
NNAM: nicotinamidase | H2O + Nicotinamide → Nicotinate + Ammonium | cytosol | 3.5.1.19 | HMPREF9348_RS21280 | -
THD1: NAD(P) transhydrogenase (B-specific) | NAD+ + NADPH ⇌ NADH + NADP+ | cytosol | 1.6.1.1 | (HMPREF9348_RS0125825 or WP_001120810.1) or HMPREF9348_RS22085 or (WP_000014036.1 or HMPREF9348_RS22090) | -